The Consensus Genome-Scale Metabolic Model of Yeast (hongzhonglu/digital_cell_course): Nicotinate and nicotinamide metabolism
Organism: Saccharomyces cerevisiae S288C
11 reactions and 14 genes.

- H2O + NAD => ADP-ribose + H+ + nicotinamide in the nucleus. NAD nucleosidase nuclear (EC 3.5.1.-), encoded by SIR2 [YDL042C] or HST4 [YDR191W] or HST1 [YOL068C] or HST3 [YOR025W] or HST2 [YPL015C]. PMID 17482543. KEGG R00102; MetaNetX MNXR101888.
- ATP + deamido-NAD(+) + H2O + L-glutamine <=> AMP + diphosphate + H+ + L-glutamate + NAD in the nucleus. NAD synthase (EC 6.3.5.1), encoded by QNS1 [YHR074W]. PMID 12771147. KEGG R00257; MetaNetX MNXR97678.
- ATP + NADH => ADP + H+ + NADPH in the cytoplasm. NADH kinase (EC 2.7.1.23, 2.7.1.86), encoded by YEF1 [YEL041W] or UTR1 [YJR049C]. PMID 15978040. KEGG R00105; MetaNetX MNXR106390.
- ATP + H+ + nicotinate + PRPP => ADP + diphosphate + nicotinic acid D-ribonucleotide + phosphate in the mitochondrion. NAPRtase (EC 6.3.4.21), encoded by NPT1 [YOR209C]. KEGG R01724; MetaNetX MNXR101909.
- H2O + nicotinamide => ammonium + nicotinate in the cytoplasm. nicotinamidase (EC 3.5.1.19), encoded by PNC1 [YGL037C]. KEGG R01268; MetaNetX MNXR101977.
- ATP + H+ + nicotinate + PRPP => ADP + diphosphate + nicotinic acid D-ribonucleotide + phosphate in the cytoplasm. NAPRtase (EC 6.3.4.21), encoded by NPT1 [YOR209C]. KEGG R01724; MetaNetX MNXR101909.
- ATP + H+ + nicotinic acid D-ribonucleotide => deamido-NAD(+) + diphosphate in the cytoplasm. nicotinate-nucleotide adenylyltransferase (EC 2.7.7.1, 2.7.7.18), encoded by NMA2 [YGR010W] or NMA1 [YLR328W]. PMID 15078171. KEGG R03005; MetaNetX MNXR101978.
- ATP + deamido-NAD(+) + H2O + L-glutamine => AMP + diphosphate + H+ + L-glutamate + NAD in the cytoplasm. NAD synthase (EC 6.3.5.1), encoded by QNS1 [YHR074W]. PMID 12771147. KEGG R00257; MetaNetX MNXR97678.
- nicotinamide + S-adenosyl-L-methionine => 1-methylnicotinamide + S-adenosyl-L-homocysteine in the cytoplasm. nicotinamide N-methyltransferase (EC 2.1.1.-), encoded by NNT1 [YLR285W]. PMID 12736687. KEGG R01269; MetaNetX MNXR101981.
- 2 H+ + PRPP + quinolinate => carbon dioxide + diphosphate + nicotinic acid D-ribonucleotide in the cytoplasm. nicotinate-nucleotide diphosphorylase (carboxylating) (EC 2.4.2.19), encoded by BNA6 [YFR047C]. KEGG R03348; MetaNetX MNXR101980.
- 2 H+ + PRPP + quinolinate => carbon dioxide + diphosphate + nicotinic acid D-ribonucleotide in the mitochondrion. nicotinate-nucleotide diphosphorylase (carboxylating) (EC 2.4.2.19), encoded by BNA6 [YFR047C]. KEGG R03348; MetaNetX MNXR101980.

Genes: SIR2, HST4, HST1, HST3, HST2, QNS1, YEF1, UTR1, NPT1, PNC1, NNT1, NMA2, NMA1, BNA6